A KEGG organism pathway
Organism: Amycolatopsis sp. AA4 (Prokaryotes > Bacteria > Actinomycetota > Amycolatopsis)
The steps and any description are KEGG's general ones. This genome's genes are matched to them by orthology.

[Reaction sequence 1 (genes listed for only part of it)]
1. Phosphoenolpyruvate + D-Erythrose 4-phosphate => 2-Dehydro-3-deoxy-D-arabino-heptonate 7-phosphate. Phosphoenolpyruvate + D-Erythrose 4-phosphate + H2O <=> 2-Dehydro-3-deoxy-D-arabino-heptonate 7-phosphate + Orthophosphate (R01826, EC 2.5.1.54). Catalysed by 3-deoxy-7-phosphoheptulonate synthase: CU254_36710, CU254_09410, CU254_10105.
2. 2-Dehydro-3-deoxy-D-arabino-heptonate 7-phosphate => 3-Dehydroquinate. 2-Dehydro-3-deoxy-D-arabino-heptonate 7-phosphate <=> 3-Dehydroquinate + Orthophosphate (R03083, EC 4.2.3.4). Catalysed by 3-dehydroquinate synthase: CU254_11430.
3. 3-Dehydroquinate <=> 3-Dehydroshikimate. 3-Dehydroquinate <=> 3-Dehydroshikimate + H2O (R03084, EC 4.2.1.10). Catalysed by 3-dehydroquinate dehydratase II: aroQ (CU254_11435).
4. 3-Dehydroshikimate <=> Shikimate. Reaction R02413. No gene is listed for this step.
5. Shikimate => Shikimate 3-phosphate. ATP + Shikimate <=> ADP + Shikimate 3-phosphate (R02412, EC 2.7.1.71). Catalysed by shikimate kinase: CU254_11425.
6. Shikimate 3-phosphate <=> 5-O-(1-Carboxyvinyl)-3-phosphoshikimate. Phosphoenolpyruvate + Shikimate 3-phosphate <=> Orthophosphate + 5-O-(1-Carboxyvinyl)-3-phosphoshikimate (R03460, EC 2.5.1.19). Catalysed by 3-phosphoshikimate 1-carboxyvinyltransferase: aroA (CU254_22340).
7. 5-O-(1-Carboxyvinyl)-3-phosphoshikimate => Chorismate. 5-O-(1-Carboxyvinyl)-3-phosphoshikimate <=> Chorismate + Orthophosphate (R01714, EC 4.2.3.5). Catalysed by chorismate synthase: CU254_11420.

[Reaction sequence 2]
1. Chorismate => Anthranilate. Chorismate + Ammonia <=> Anthranilate + Pyruvate + H2O (R00985, EC 4.1.3.27). Catalysed by anthranilate synthase component I: CU254_09320. Alternatively: Chorismate + L-Glutamine <=> Anthranilate + Pyruvate + L-Glutamate (R00986, EC 4.1.3.27). Catalysed by anthranilate synthase component I: CU254_09320.
2. Anthranilate <=> N-(5-Phospho-D-ribosyl)anthranilate. N-(5-Phospho-D-ribosyl)anthranilate + Diphosphate <=> Anthranilate + 5-Phospho-alpha-D-ribose 1-diphosphate (R01073, EC 2.4.2.18). Catalysed by anthranilate phosphoribosyltransferase: trpD (CU254_08880).
3. N-(5-Phospho-D-ribosyl)anthranilate <=> 1-(2-Carboxyphenylamino)-1-deoxy-D-ribulose 5-phosphate (R03509, EC 5.3.1.24). Catalysed by phosphoribosyl isomerase A: CU254_09255.
4. 1-(2-Carboxyphenylamino)-1-deoxy-D-ribulose 5-phosphate <=> Indoleglycerol phosphate. 1-(2-Carboxyphenylamino)-1-deoxy-D-ribulose 5-phosphate <=> Indoleglycerol phosphate + CO2 + H2O (R03508, EC 4.1.1.48). Catalysed by indole-3-glycerol phosphate synthase: CU254_28760, CU254_09330.
5. Indoleglycerol phosphate <=> L-Tryptophan. L-Serine + Indoleglycerol phosphate <=> L-Tryptophan + D-Glyceraldehyde 3-phosphate + H2O (R02722, EC 4.2.1.20). Catalysed by tryptophan synthase alpha chain: trpA (CU254_31720), CU254_09340; tryptophan synthase beta chain: trpB (CU254_09335); tryptophan synthase beta chain: CU254_28295.

[Reaction sequence 3]
1. Chorismate <=> Prephenate (R01715, EC 5.4.99.5). Catalysed by chorismate mutase: CU254_01815, CU254_02550.
2. Prephenate => Phenylpyruvate. Prephenate <=> Phenylpyruvate + H2O + CO2 (R01373, EC 4.2.1.51). Catalysed by prephenate dehydratase: CU254_40170.
3. Phenylpyruvate <=> L-Phenylalanine. L-Phenylalanine + 2-Oxoglutarate <=> Phenylpyruvate + L-Glutamate (R00694, EC 2.6.1.1, 2.6.1.9). Catalysed by aspartate aminotransferase: CU254_42120; histidinol-phosphate aminotransferase: CU254_41520, CU254_28520, CU254_29265, hisC (CU254_40675), CU254_09180.

[Reaction sequence 4]
1. Chorismate <=> Prephenate. Reaction R01715 (CU254_01815, CU254_02550), as in step 1 of reaction sequence 3.
2. Prephenate <=> 3-(4-Hydroxyphenyl)pyruvate. Prephenate + NAD+ <=> 3-(4-Hydroxyphenyl)pyruvate + CO2 + NADH + H+ (R01728, EC 1.3.1.12). Catalysed by prephenate dehydrogenase: CU254_00045.
3. 3-(4-Hydroxyphenyl)pyruvate <=> L-Tyrosine. L-Tyrosine + 2-Oxoglutarate <=> 3-(4-Hydroxyphenyl)pyruvate + L-Glutamate (R00734, EC 2.6.1.1, 2.6.1.9). Catalysed by aspartate aminotransferase: CU254_42120; histidinol-phosphate aminotransferase: CU254_41520, CU254_28520, CU254_29265, hisC, CU254_09180.

[Further reactions]
L-Arogenate => L-Phenylalanine. L-Arogenate <=> L-Phenylalanine + H2O + CO2 (R00691, EC 4.2.1.51). Catalysed by prephenate dehydratase: CU254_40170.
3-Dehydroshikimate => 3,4-Dihydroxybenzoate. 3-Dehydroshikimate <=> 3,4-Dihydroxybenzoate + H2O (R01627, EC 4.2.1.118). Catalysed by 3-dehydroshikimate dehydratase: CU254_25635.
Shikimate <=> 3-Dehydroshikimate. Shikimate + NAD+ <=> 3-Dehydroshikimate + NADH + H+ (R06847, EC 1.1.1.24). Catalysed by quinate/shikimate dehydrogenase (NAD+): CU254_25630.
Indoleglycerol phosphate <=> Indole. Indoleglycerol phosphate <=> Indole + D-Glyceraldehyde 3-phosphate (R02340, EC 4.2.1.20). Catalysed by tryptophan synthase alpha chain: trpA, CU254_09340; tryptophan synthase beta chain: trpB; tryptophan synthase beta chain: CU254_28295.
Indole => L-Tryptophan. L-Serine + Indole <=> L-Tryptophan + H2O (R00674, EC 4.2.1.20). Catalysed by tryptophan synthase alpha chain: trpA, CU254_09340; tryptophan synthase beta chain: trpB; tryptophan synthase beta chain: CU254_28295.
Quinate <=> 3-Dehydroquinate. Quinate + NAD+ <=> 3-Dehydroquinate + NADH + H+ (R01872, EC 1.1.1.24). Catalysed by quinate/shikimate dehydrogenase (NAD+): CU254_25630.

Name of this pathway: Phenylalanine, tyrosine and tryptophan biosynthesis - Amycolatopsis sp. AA4
KEGG pathway amyc00400
Class: Metabolism > Amino acid metabolism
